Starch and sucrose metabolism in Chlamydia trachomatis IU824
Subsystem of 1260222.3 (emmamglass/Bacterial_Pathogens_GENRE_Database), a genome-scale metabolic model of Chlamydia trachomatis IU824. It holds 5 reactions and 5 genes.
The model file names no subsystems; reactions are grouped by the subsystem or pathway that their identifiers have in BiGG, VMH, KEGG or MetaCyc, so a group may be only a fragment of its pathway.
Gene identifiers with a prefix, such as pcu:PC_RS01605, appear to be sequence matches in KEGG and can belong to other species.

1. beta-D-Glucose 1-phosphate 1,6-phosphomutase (rxn01967_c), EC 5.4.2.6
   beta-D-Glucose 1-phosphate <-> beta-D-Glucose 6-phosphate  (cytosol)
   Genes: pcu:PC_RS01605

2. Adenosine Diphosphate Glucose Pyrophosphorylase (rxn19776_c), EC 2.7.7.27
   ATP + Glucose-1-phosphate -> ADPglucose + PPi  (cytosol)
   Genes: ctr:CT_489

3. Glycoside Hydrolase Family 77 Protein, Located In Cytosol (rxn34307_c), EC 2.4.1.25
   Maltose <-> D-Glucose + Amylose  (cytosol)
   Genes: ctg:E11023_00455

4. 1,4-alpha-D-Glucan:orthophosphate alpha-D-glucosyltransferase (rxn31426_c), EC 2.4.1.1
   Glucose-1-phosphate + Amylose <-> Phosphate + Starch  (cytosol)
   Genes: ctg:E11023_01280 or ctg:E11023_00455

5. R09995 (rxn16841_c)
   H2O + Starch <-> TRHL  (cytosol)
   Genes: ctch:O173_00230